Path2Models BMID000000140824: Propanoate metabolism
Organism: Bacillus thuringiensis (strain Al Hakam)
22 reactions and 33 genes.
The model assigns no subsystems; reactions are grouped by the KEGG pathway of their KEGG reaction, so a group may be only a fragment of its pathway. Arrows are two-way because the pipeline did not curate directions.

1. Methylmalonyl-CoA epimerase, EC 5.1.99.1
   (R)-methylmalonyl-CoA(5-) <=> (S)-methylmalonyl-CoA(5-)  (intracellular)
   Genes: BALH_1691

2. glycerone-phosphate phosphate-lyase (methylglyoxal-forming), EC 4.2.3.3
   methylglyoxal + phosphate <=> glycerone phosphate  (intracellular)
   Genes: BALH_1387

3. Acetyl-CoA:carbon-dioxide ligase (ADP-forming), EC 6.4.1.2
   H(+) + malonyl-CoA(5-) + ADP + phosphate <=> acetyl-CoA(4-) + ATP + bicarbonate  (intracellular)
   Genes: BALH_2289 or BALH_2290 or BALH_3792 or BALH_3793 or BALH_4183 or BALH_4184

4. Acetyl-CoA:acetyl-CoA C-acetyltransferase, EC 2.3.1.16, 2.3.1.9
   CoA + acetoacetyl-CoA(4-) <=> 2 acetyl-CoA(4-)  (intracellular)
   Genes: BALH_3262 or BALH_3642 or BALH_4843

5. 3-Oxopropanoate:NAD+ oxidoreductase (decarboxylating, CoA-acetylating), EC 1.2.1.-, 1.2.1.18, 1.2.1.27
   CoA + 3-oxopropanoate + NAD(+) <=> NADH(2-) + CO(2) + acetyl-CoA(4-)  (intracellular)
   Genes: BALH_2098 or BALH_2259

6. 3-Oxopropanoate:NADP+ oxidoreductase (decarboxylating, CoA-acetylating), EC 1.2.1.-, 1.2.1.18
   CO(2) + acetyl-CoA(4-) + NADPH <=> CoA + 3-oxopropanoate + NADP(+)  (intracellular)
   Genes: BALH_2098 or BALH_2259

7. beta-alanine:2-oxoglutarate aminotransferase, EC 2.6.1.19, 2.6.1.55
   3-oxopropanoate + L-glutamate <=> beta-alanine zwitterion + 2-oxoglutarate  (intracellular)
   Genes: BALH_0317

8. L-Alanine:3-oxopropanoate aminotransferase, EC 2.6.1.18
   3-oxopropanoate + L-alanine zwitterion <=> beta-alanine zwitterion + pyruvate  (intracellular)
   Genes: BALH_0317

9. 3-oxopropanoate:NADP+ oxidoreductase (CoA-malonylating), EC 1.2.1.-, 1.2.1.18, 1.2.1.75
   H(+) + malonyl-CoA(5-) + NADPH <=> CoA + 3-oxopropanoate + NADP(+)  (intracellular)
   Genes: BALH_2098 or BALH_2259

10. Acetoacetyl-CoA:acetate CoA-transferase, EC 2.8.3.8
   acetoacetate + acetyl-CoA(4-) <=> acetoacetyl-CoA(4-) + acetate  (intracellular)
   Genes: BALH_2057 or BALH_2058

11. (S)-Methylmalonate semialdehyde:NAD+ oxidoreductase (CoA-propanoylating), EC 1.2.1.27
   CoA + NAD(+) + (S)-methylmalonate semialdehyde <=> NADH(2-) + CO(2) + propionyl-CoA(4-)  (intracellular)
   Genes: BALH_2098 or BALH_2259

12. 3-Oxopropanoate:NAD+ oxidoreductase (decarboxylating, CoA-acetylating), EC 1.2.1.18
   H(+) + NADH(2-) + (R)-methylmalonyl-CoA(5-) <=> CoA + NAD(+) + (S)-methylmalonate semialdehyde  (intracellular)
   Genes: BALH_2098 or BALH_2259

13. 2-Hydroxybutyrate:NAD+ oxidoreductase, EC 1.1.1.27
   H(+) + NADH(2-) + 2-oxobutanoate <=> 2-hydroxybutyrate + NAD(+)  (intracellular)
   Genes: BALH_1702 or BALH_4435 or BALH_4532

14. propanoyl-CoA:phosphate propanoyltransferase, EC 2.3.1.8, 2.3.1.n10
   CoA + propanoyl phosphate <=> propionyl-CoA(4-) + phosphate  (intracellular)
   Genes: BALH_1708 or BALH_4886

15. propanoyl-CoA:formate C-propanoyltransferase, EC 2.3.1.54
   formate + propionyl-CoA(4-) <=> CoA + 2-oxobutanoate  (intracellular)
   Genes: BALH_0446

16. Propionyladenylate:CoA propionyltransferase, EC 6.2.1.1, 6.2.1.17
   H(+) + AMP + propionyl-CoA(4-) <=> CoA + propanoyl-AMP(1-)  (intracellular)
   Genes: BALH_2294 or BALH_4223 or BALH_4242

17. ATP:propanoate adenylyltransferase, EC 2.8.3.1, 6.2.1.1, 6.2.1.17
   H(+) + ATP + propionate <=> diphosphate(3-) + propanoyl-AMP(1-)  (intracellular)
   Genes: BALH_2294 or BALH_4223 or BALH_4242

18. Propanoyl-CoA:(acceptor) 2,3-oxidoreductase, EC 1.3.8.7, 1.3.99.3
   Electron-transferring flavoprotein + propionyl-CoA(4-) <=> a reduced electron-transfer flavoprotein + acryloyl-CoA(4-)  (intracellular)
   Genes: BALH_2096 or BALH_2288 or BALH_2769 or BALH_4545

19. 2-Hydroxybutane-1,2,3-tricarboxylate hydro-lyase, EC 4.2.1.79
   (2R,3S)-2-methylcitrate <=> (Z)-but-2-ene-1,2,3-tricarboxylate + H2O  (intracellular)
   Genes: BALH_2094

20. ATP:propanoate phosphotransferase, EC 2.7.2.1, 2.7.2.15
   ATP + propionate <=> propanoyl phosphate + ADP  (intracellular)
   Genes: BALH_4215

21. Succinate:CoA ligase (ADP-forming), EC 6.2.1.4, 6.2.1.5
   ADP + phosphate + succinyl-CoA(5-) <=> CoA + succinate(2-) + ATP  (intracellular)
   Genes: BALH_3466 or BALH_3467

22. Succinate:CoA ligase (GDP-forming), EC 6.2.1.4
   H(+) + CoA + succinate(2-) + GTP <=> GDP(2-) + phosphate + succinyl-CoA(5-)  (intracellular)
   Genes: BALH_3466 or BALH_3467